A KEGG organism pathway
Organism: Vibrio cholerae O1 2010EL-1786 (Prokaryotes > Bacteria > other Gammaproteobacteria > Vibrio)
Genes are placed on KEGG's reference pathway by orthology. The organism may not use every step.

Reactions:
1-Hydroxymethylnaphthalene => 1-Naphthaldehyde. 1-Hydroxymethylnaphthalene + NAD+ <=> 1-Naphthaldehyde + NADH + H+ (R06917, EC 1.1.1.1). Catalysed by acetaldehyde dehydrogenase / alcohol dehydrogenase: adhE (Vch1786_I1524).
(2-Naphthyl)methanol => 2-Naphthaldehyde. (2-Naphthyl)methanol + NAD+ <=> 2-Naphthaldehyde + NADH + H+ (R06927, EC 1.1.1.1). Catalysed by acetaldehyde dehydrogenase / alcohol dehydrogenase: adhE.

Compounds on the reference map, across all species:
Catechol; Succinyl-CoA; 2,5-Dihydroxybenzoate; Salicylate; Naphthalene; (2-Naphthyl)methanol; 2,3-Dihydroxytoluene; Naphthalene-1,2-diol; 1-Hydroxy-2-naphthoate; cis-1,2-Dihydronaphthalene-1,2-diol; Salicylaldehyde; trans-o-Hydroxybenzylidenepyruvate; 2-Hydroxychromene-2-carboxylate; 4-Methylcatechol; 1-Methylnaphthalene; cis-1,2-Dihydroxy-1,2-dihydro-8-methylnaphthalene; 1,2-Dihydroxy-8-methylnaphthalene; 2-Hydroxy-8-methylchromene-2-carboxylate; 2-Hydroxy-3-methylbenzalpyruvate; 3-Methylsalicylaldehyde; 3-Methylsalicylate; 1-Hydroxymethylnaphthalene; 1-Naphthaldehyde; 1-Naphthoic acid; cis-1,2-Dihydroxy-1,2-dihydro-8-carboxynaphthalene; 1,2-Dihydroxy-8-carboxynaphthalene; 2-Carboxy-2-hydroxy-8-carboxychromene; 2-Hydroxy-3-carboxybenzalpyruvate; 3-Formylsalicylic acid; 2-Hydroxyisophthalic acid; 2-Methylnaphthalene; 2-Naphthaldehyde; 4-Formylsalicylic acid; 2-Naphthoic acid; cis-1,2-Dihydroxy-1,2-dihydro-7-methylnaphthalene; 4-Methylsalicylate; cis-1,2-Dihydroxy-1,2-dihydro-7-hydroxymethylnaphthalene; 1,2-Dihydroxy-7-hydroxymethylnaphthalene; 2-Hydroxy-7-hydroxymethylchromene-2-carboxylate; 2-Hydroxy-4-hydroxymethylbenzalpyruvate; 4-Hydroxymethylsalicylaldehyde; 4-Hydroxymethylsalicylate; 4-Hydroxymethylcatechol; 5,6,7,8-Tetrahydro-2-naphthoic acid; cis-2-Carboxycyclohexyl-acetic acid; Decahydro-2-naphthoic acid; Tetralin; 2-Naphtylmethylsuccinic acid; Naphthyl-2-methyl-succinyl-CoA; Naphthyl-2-methylene-succinyl-CoA; Naphthyl-2-hydroxymethyl-succinyl CoA; Naphthyl-2-oxomethyl-succinyl-CoA; 2-Naphthoyl-CoA; 1,6-Naphthalenedisulfonic acid; 2,6-Naphthalenedisulfonic acid; 1,2-Dihydroxynaphthalene-6-sulfonate; (Z)-4-(2-Hydroxy-5-sulfonatophenyl)-2-oxo-3-butenoate; 5-Sulfosalicylate; 1-Naphthalenesulfonic acid; 2-Naphthalenesulfonic acid

The pathway described above: Naphthalene degradation - Vibrio cholerae O1 2010EL-1786
KEGG pathway vce00626
Class: Metabolism > Xenobiotics biodegradation and metabolism

Related pathways:
Tyrosine metabolism; Benzoate degradation
